Starch and sucrose metabolism in an organism or community that the file does not name
Subsystem of CreolePotato (oquinterol/GEMs-Phureja-Creole), a genome-scale metabolic model of an organism or community that the file does not name. It holds 10 reactions and 63 genes.
The model file names no subsystems; reactions are grouped by the subsystem or pathway that their identifiers have in BiGG, VMH, KEGG or MetaCyc, so a group may be only a fragment of its pathway.

- H+ + UDPglucuronate <-> CO2 + UDP-xylose in the cytosol. UDP-D-glucuronate carboxy-lyase (EC 4.1.1.35), encoded by UXS1 or g158303.t1 or UXS1 or UXS1 or UXS5 or g188134.t1 or g49309.t1 or g86736.t1.
- H2O + Sucrose <-> ALPHA-D-GLUCOSE + FRUCTOSE in the d0. R06088 (EC 3.2.1.20, 3.2.1.26, 3.2.1.48), encoded by CWINV or CWINV or CWINV or CWINV or g137418.t1 or g138107.t1 or g139023.t1 or g139024.t1 or g168830.t1 or g172836.t1 or g172844.t1 or g172846.t1 or g172932.t1 or g173257.t1 or g173259.t1 or g173262.t1 or g173710.t1 or g173718.t1 or g173720.t1 or g173796.t1 or g174114.t1 or g174115.t1 or g178764.t1 or g184840.t1 or g31662.t1 or g43709.t1 or CWINV or g48189.t1 or g49047.t1 or g69556.t1 or g70004.t1 or CWINV or CWINV.
- ATP + FRUCTOSE <-> ADP + H+ + 6-O-phosphonato-beta-D-fructofuranose in the d0. ATP:D-fructose 6-phosphotransferase (EC 2.7.1.1, 2.7.1.4), encoded by g100706.t1 or frk1 or frk1 or g161322.t1 or g183870.t1 or g186390.t1 or g186711.t1 or HXK1 or HXK1 or g33469.t1 or g33507.t1 or g44103.t1 or g45638.t1 or g47666.t1 or g68964.t1.
- H2O + Sucrose <-> ALPHA-D-GLUCOSE + FRUCTOSE in the m0. R06088 (EC 3.2.1.20, 3.2.1.26, 3.2.1.48), encoded by CWINV or CWINV or CWINV or CWINV or g137418.t1 or g138107.t1 or g139023.t1 or g139024.t1 or g168830.t1 or g172836.t1 or g172844.t1 or g172846.t1 or g172932.t1 or g173257.t1 or g173259.t1 or g173262.t1 or g173710.t1 or g173718.t1 or g173720.t1 or g173796.t1 or g174114.t1 or g174115.t1 or g178764.t1 or g184840.t1 or g31662.t1 or g43709.t1 or CWINV or g48189.t1 or g49047.t1 or g69556.t1 or g70004.t1 or CWINV or CWINV.
- ATP + FRUCTOSE <-> ADP + H+ + 6-O-phosphonato-beta-D-fructofuranose in the m0. ATP:D-fructose 6-phosphotransferase (EC 2.7.1.1, 2.7.1.4), encoded by g100706.t1 or frk1 or frk1 or g161322.t1 or g183870.t1 or g186390.t1 or g186711.t1 or HXK1 or HXK1 or g33469.t1 or g33507.t1 or g44103.t1 or g45638.t1 or g47666.t1 or g68964.t1.
- H2O + Sucrose <-> ALPHA-D-GLUCOSE + FRUCTOSE in the n0. R06088 (EC 3.2.1.20, 3.2.1.26, 3.2.1.48), encoded by CWINV or CWINV or CWINV or CWINV or g137418.t1 or g138107.t1 or g139023.t1 or g139024.t1 or g168830.t1 or g172836.t1 or g172844.t1 or g172846.t1 or g172932.t1 or g173257.t1 or g173259.t1 or g173262.t1 or g173710.t1 or g173718.t1 or g173720.t1 or g173796.t1 or g174114.t1 or g174115.t1 or g178764.t1 or g184840.t1 or g31662.t1 or g43709.t1 or CWINV or g48189.t1 or g49047.t1 or g69556.t1 or g70004.t1 or CWINV or CWINV.
- H2O + 6-Phosphosucrose <-> Phosphate + Sucrose in the cytosol. Sucrose-6-phosphate phosphohydrolase (EC 3.1.3.24), encoded by g1130.t1 or SPP2 or SPP2 or g175664.t1 or g176541.t1 or g344.t1.
- H2O + Sucrose <-> ALPHA-D-GLUCOSE + FRUCTOSE in the cytosol. R06088 (EC 3.2.1.20, 3.2.1.26, 3.2.1.48), encoded by CWINV or CWINV or CWINV or CWINV or g137418.t1 or g138107.t1 or g139023.t1 or g139024.t1 or g168830.t1 or g172836.t1 or g172844.t1 or g172846.t1 or g172932.t1 or g173257.t1 or g173259.t1 or g173262.t1 or g173710.t1 or g173718.t1 or g173720.t1 or g173796.t1 or g174114.t1 or g174115.t1 or g178764.t1 or g184840.t1 or g31662.t1 or g43709.t1 or CWINV or g48189.t1 or g49047.t1 or g69556.t1 or g70004.t1 or CWINV or CWINV.
- ATP + FRUCTOSE <-> ADP + H+ + 6-O-phosphonato-beta-D-fructofuranose in the cytosol. ATP:D-fructose 6-phosphotransferase (EC 2.7.1.1, 2.7.1.4), encoded by g100706.t1 or frk1 or frk1 or g161322.t1 or g183870.t1 or g186390.t1 or g186711.t1 or HXK1 or HXK1 or g33469.t1 or g33507.t1 or g44103.t1 or g45638.t1 or g47666.t1 or g68964.t1.
- UDP-glucose + 6-O-phosphonato-beta-D-fructofuranose <-> UDP + 6-Phosphosucrose in the cytosol. SPS (EC 2.4.1.14), encoded by g102632.t1 or g105433.t1 or g130795.t1 or g131912.t1 or SPS or g184429.t1 or g184432.t1 or g185175.t1 or g185177.t1 or g3149.t1 or g79717.t1 or g83444.t1.

Genes: g1130.t1, SPP2, g175664.t1, g176541.t1, g344.t1, UXS1, g158303.t1, UXS5, g188134.t1, g49309.t1, g86736.t1, g102632.t1, g105433.t1, g130795.t1, g131912.t1, SPS, g184429.t1, g184432.t1, g185175.t1, g185177.t1, g3149.t1, g79717.t1, g83444.t1, CWINV, g137418.t1, g138107.t1, g139023.t1, g139024.t1, g168830.t1, g172836.t1, g172844.t1, g172846.t1, g172932.t1, g173257.t1, g173259.t1, g173262.t1, g173710.t1, g173718.t1, g173720.t1, g173796.t1, g174114.t1, g174115.t1, g178764.t1, g184840.t1, g31662.t1, g43709.t1, g48189.t1, g49047.t1, g69556.t1, g70004.t1, g100706.t1, frk1, g161322.t1, g183870.t1, g186390.t1, g186711.t1, HXK1, g33469.t1, g33507.t1, g44103.t1, g45638.t1, g47666.t1, g68964.t1